# Cardiolipin Biosynthesis CL(16:1(9Z)/22:5(4Z,7Z,10Z,13Z,16Z)/20:2(11Z,14Z)/20:4(5Z,8Z,11Z,14Z)) (SMP0288816)

Organism: Mus musculus
Category: Metabolite Pathway / Metabolic

## Description
Cardiolipin (CL) is an important component of the inner mitochondrial membrane where it constitutes about 20% of the total lipid composition. It is essential for the optimal function of numerous enzymes that are involved in mitochondrial energy metabolism (Wikipedia). Cardiolipin biosynthesis occurs mainly in the mitochondria, but there also exists an alternative synthesis route for CDP-diacylglycerol that takes place in the endoplasmic reticulum. This second route may supplement this pathway. All membrane-localized enzymes are coloured dark green in the image. First, dihydroxyacetone phosphate (or glycerone phosphate) from glycolysis is used by the cytosolic enzyme glycerol-3-phosphate dehydrogenase [NAD(+)] to synthesize sn-glycerol 3-phosphate. Second, the mitochondrial outer membrane enzyme glycerol-3-phosphate acyltransferase esterifies an acyl-group to the sn-1 position of sn-glycerol 3-phosphate to form 1-acyl-sn-glycerol 3-phosphate (lysophosphatidic acid or LPA). Third, the enzyme 1-acyl-sn-glycerol-3-phosphate acyltransferase converts LPA into phosphatidic acid (PA or 1,2-diacyl-sn-glycerol 3-phosphate) by esterifying an acyl-group to the sn-2 position of the glycerol backbone. PA is then transferred to the inner mitochondrial membrane to continue cardiolipin synthesis. Fourth, magnesium-dependent phosphatidate cytidylyltransferase catalyzes the conversion of PA into CDP-diacylglycerol. Fifth, CDP-diacylglycerol--glycerol-3-phosphate 3-phosphatidyltransferase synthesizes phosphatidylglycerophosphate (PGP). Sixth, phosphatidylglycerophosphatase and protein-tyrosine phosphatase dephosphorylates PGP to form phosphatidylglycerol (PG). Last, cardiolipin synthase catalyzes the synthesis of cardiolipin by transferring a phosphatidyl group from a second CDP-diacylglycerol to PG. It requires a divalent metal cation cofactor.

## Proteins
Glycerol-3-phosphate dehydrogenase [NAD(+)], cytoplasmic (Gpd1, P13707); Glycerol-3-phosphate dehydrogenase [NAD(+)], cytoplasmic (Gpd1, Q5DTS5); 1-Acyl-sn-glycerol-3-phosphate acyltransferase epsilon (Agpat5, Q9D1E8); 1-acyl-sn-glycerol-3-phosphate acyltransferase epsilon (Agpat5, Q8CGN6); Phosphatidate cytidylyltransferase 2 (Cds2, Q99L43); Phosphatidate cytidylyltransferase 2 (Cds2, Q6NSU1); CDP-diacylglycerol--glycerol-3-phosphate 3-phosphatidyltransferase, mitochondrial (Pgs1, Q8BHF7); CDP-diacylglycerol--glycerol-3-phosphate 3-phosphatidyltransferase, mitochondrial (Pgs1, Q8R4R7); Phosphatidylglycerophosphatase and protein-tyrosine phosphatase 1 (Ptpmt1, Q66GT5); Phosphatidylglycerophosphatase and protein-tyrosine phosphatase 1 (Ptpmt1, Q9D622); Glycerol-3-phosphate acyltransferase; Cardiolipin synthase

## Genes in the diagram
Gpam, Crls1

## Metabolites
CDP-DG(16:1(9Z)/22:5(4Z,7Z,10Z,13Z,16Z)); Coenzyme A; Cytidine monophosphate; Cytidine triphosphate; Dihydroxyacetone phosphate; Glycerol 3-phosphate; Hydrogen Ion; LysoPA(16:1(9Z)/0:0); NAD; NADH; Osbondoyl-CoA; PA(16:1(9Z)/22:5(4Z,7Z,10Z,13Z,16Z)); PG(16:0/16:0); PGP(16:1(9Z)/22:5(4Z,7Z,10Z,13Z,16Z)); Phosphate; Pyrophosphate; Water

## Reactions among these elements
1. Dihydroxyacetone phosphate + NADH => Glycerol 3-phosphate + NAD; catalysed by Glycerol-3-phosphate dehydrogenase [NAD(+)], cytoplasmic (Gpd1)
2. LysoPA(16:1(9Z)/0:0) + Osbondoyl-CoA => PA(16:1(9Z)/22:5(4Z,7Z,10Z,13Z,16Z)) + Coenzyme A; catalysed by 1-Acyl-sn-glycerol-3-phosphate acyltransferase epsilon (Agpat5)
3. Cytidine triphosphate + PA(16:1(9Z)/22:5(4Z,7Z,10Z,13Z,16Z)) => Pyrophosphate + CDP-DG(16:1(9Z)/22:5(4Z,7Z,10Z,13Z,16Z)); catalysed by Phosphatidate cytidylyltransferase 2 (Cds2)
4. CDP-DG(16:1(9Z)/22:5(4Z,7Z,10Z,13Z,16Z)) + Glycerol 3-phosphate => PGP(16:1(9Z)/22:5(4Z,7Z,10Z,13Z,16Z)) + Cytidine monophosphate; catalysed by CDP-diacylglycerol--glycerol-3-phosphate 3-phosphatidyltransferase, mitochondrial (Pgs1)

## References
PMID 3027100, PMID 3755721, PMID 3015943, PMID 1721057, PMID 16682971, PMID 16141072